KBase model GCF_000299095.1: Purine metabolism
Organism: alpha proteobacterium HIMB5
32 reactions and 24 genes.
The model file names no subsystems; reactions are grouped by the subsystem or pathway that their identifiers have in BiGG, VMH, KEGG or MetaCyc, so a group may be only a fragment of its pathway.

- ATP + APS <-> ADP + 3-phosphoadenylylsulfate + H+ in the cytosol. ATP:adenylylsulfate 3'-phosphotransferase (EC 2.7.1.25), encoded by HIMB5_RS04450.
- H2O + Guanosine 3',5'-bis(diphosphate) -> PPi + GDP in the cytosol. guanosine-3',5'-bis(diphosphate) 3'-diphosphohydrolase (EC 3.1.7.2), encoded by HIMB5_RS03500.
- ATP + AMP + H+ <-> 2 ADP in the cytosol. ATP:AMP phosphotransferase (EC 2.7.4.3), encoded by HIMB5_RS03675.
- H+ + 5'-Phosphoribosyl-4-carboxy-5-aminoimidazole -> CO2 + AIR in the cytosol. 1-(5-Phospho-D-ribosyl)-5-amino-4-imidazolecarboxylate carboxy-lyase (EC 4.1.1.21), encoded by (HIMB5_RS04495 and HIMB5_RS04490) or HIMB5_RS04495 or HIMB5_RS04490.
- ATP + 5'-Phosphoribosylformylglycinamidine <-> ADP + Phosphate + H+ + AIR in the cytosol. 2-(Formamido)-N1-(5-phosphoribosyl)acetamidine cyclo-ligase (ADP-forming) (EC 6.3.3.1), encoded by HIMB5_RS01495.
- NADP + Ureidoglycolate <-> NADPH + H+ + Oxalurate in the cytosol. (S)-Ureidoglycolate:NADP+ oxidoreductase (EC 1.1.1.154), encoded by HIMB5_RS03045.
- NAD + Ureidoglycolate <-> NADH + H+ + Oxalurate in the cytosol. (S)-Ureidoglycolate:NAD+ oxidoreductase (EC 1.1.1.154, 1.1.1.350), encoded by HIMB5_RS03045.
- 5-Hydroxy-2-oxo-4-ureido-2,5-dihydro-1H-imidazole-5-carboxylate -> CO2 + (R)-Allantoin in the cytosol. rxn04457, no gene assigned.
- PRPP + Adenine -> PPi + AMP + H+ in the cytosol. AMP:diphosphate phospho-D-ribosyltransferase (EC 2.4.2.7, 2.4.2.8), encoded by HIMB5_RS02035.
- H2O + L-Glutamine + PRPP -> PPi + L-Glutamate + H+ + 5-Phosphoribosylamine in the cytosol. 5-phosphoribosylamine:diphosphate phospho-alpha-D-ribosyltransferase (glutamate-amidating) (EC 2.4.2.14), encoded by HIMB5_RS01395.
- ATP + Glycine + 5-Phosphoribosylamine -> ADP + Phosphate + H+ + GAR in the cytosol. 5-Phospho-D-ribosylamine:glycine ligase (ADP-forming) (EC 6.3.4.13), encoded by HIMB5_RS00505.
- 10-Formyltetrahydrofolate + GAR <-> H+ + Tetrahydrofolate + N-Formyl-GAR in the cytosol. 10-Formyltetrahydrofolate:5'-phosphoribosylglycinamide formyltransferase (EC 2.1.2.2), encoded by HIMB5_RS01490.
- 10-Formyltetrahydrofolate + AICAR <-> Tetrahydrofolate + FAICAR in the cytosol. 10-Formyltetrahydrofolate:5'-phosphoribosyl-5-amino-4-imidazolecarboxamide formyltransferase (EC 2.1.2.3), encoded by HIMB5_RS06825.
- H2O + IMP <-> FAICAR in the cytosol. IMP 1,2-hydrolase (decyclizing) (EC 2.1.2.3, 3.5.4.10), encoded by HIMB5_RS06825.
- H2O + ATP + L-Glutamine + N-Formyl-GAR -> ADP + Phosphate + L-Glutamate + H+ + 5'-Phosphoribosylformylglycinamidine in the cytosol. 5'-Phosphoribosylformylglycinamide:L-glutamine amido-ligase (ADP-forming) (EC 6.3.5.3), encoded by HIMB5_RS03920 and HIMB5_RS03915 and HIMB5_RS03925.
- ATP + GDP <-> ADP + GTP in the cytosol. ATP:GDP phosphotransferase (EC 2.7.4.6), encoded by HIMB5_RS01485.
- GTP + L-Aspartate + IMP -> Phosphate + GDP + 2 H+ + Adenylosuccinate in the cytosol. IMP:L-aspartate ligase (GDP-forming) (EC 6.3.4.4), encoded by HIMB5_RS05170.
- Adenylosuccinate <-> AMP + Fumarate in the cytosol. N6-(1,2-dicarboxyethyl)AMP AMP-lyase (fumarate-forming) (EC 4.3.2.2), encoded by HIMB5_RS03905.
- SAICAR <-> H+ + Fumarate + AICAR in the cytosol. 1-(5'-Phosphoribosyl)-5-amino-4-(N-succinocarboxamide)-imidazole AMP-lyase (EC 4.3.2.2), encoded by HIMB5_RS03905.
- ATP + H+ + dGMP <-> ADP + dGDP in the cytosol. ATP:(d)GMP phosphotransferase (EC 2.7.4.12, 2.7.4.8), encoded by HIMB5_RS01445.
- ATP + dGDP <-> ADP + dGTP in the cytosol. ATP:dGDP phosphotransferase (EC 2.7.4.6), encoded by HIMB5_RS01485.
- ATP + L-Aspartate + 5'-Phosphoribosyl-4-carboxy-5-aminoimidazole -> ADP + Phosphate + H+ + SAICAR in the cytosol. 1-(5-Phosphoribosyl)-5-amino-4-carboxyimidazole:L-aspartate ligase (ADP-forming) (EC 6.3.2.6), encoded by HIMB5_RS03910.
- ATP + IDP <-> ADP + ITP in the cytosol. ATP:IDP phosphotransferase (EC 2.7.4.6), encoded by HIMB5_RS01485.
- ADP + trdrd -> H2O + dADP + trdox in the cytosol. 2'-Deoxyadenosine 5'-diphosphate:oxidized-thioredoxin 2'-oxidoreductase (EC 1.17.4.1), encoded by HIMB5_RS02150 or HIMB5_RS02145.
- ATP + H+ + dAMP <-> ADP + dADP in the cytosol. ATP:dAMP phosphotransferase (EC 2.7.4.11, 2.7.4.3), encoded by HIMB5_RS03675.
- ATP + dADP <-> ADP + dATP in the cytosol. ATP:dADP phosphotransferase (EC 2.7.4.6), encoded by HIMB5_RS01485.
- ATP + GTP <-> AMP + 2 H+ + Guanosine 5'-triphosphate,3'-diphosphate in the cytosol. ATP:GTP 3'-diphosphotransferase (EC 2.7.6.5), encoded by HIMB5_RS03500.
- ATP -> PPi + H+ + cAMP in the cytosol. ATP diphosphate-lyase (cyclizing; 3',5'-cyclic-AMP-forming) (EC 4.6.1.1), encoded by HIMB5_RS04095 or HIMB5_RS04095.
- GDP + trdrd -> H2O + dGDP + trdox in the cytosol. 2'-Deoxyguanosine 5'-diphosphate:oxidized-thioredoxin 2'-oxidoreductase (EC 1.17.4.1), encoded by HIMB5_RS02150 or HIMB5_RS02145.
- H2O + NAD + IMP -> NADH + H+ + XMP in the cytosol. IMP:NAD+ oxidoreductase (EC 1.1.1.205), no gene assigned.
- H2O + ATP + L-Glutamine + XMP -> PPi + AMP + L-Glutamate + 3 H+ + GMP in the cytosol. Xanthosine-5'-phosphate:L-glutamine amido-ligase (AMP-forming) (EC 6.3.5.2), encoded by HIMB5_RS04545.
- ATP + H+ + GMP <-> ADP + GDP in the cytosol. ATP:GMP phosphotransferase (EC 2.7.4.8), encoded by HIMB5_RS01445.